One subsystem of EMBL GEMs Catabacter hongkongensis HKU16, a genome-scale metabolic model of Catabacter hongkongensis HKU16: 4 reactions and 3 genes.
The model file names no subsystems; reactions are grouped by the subsystem or pathway that their identifiers have in BiGG, VMH, KEGG or MetaCyc, so a group may be only a fragment of its pathway.

1. Murein polymerizing transglycosylase
   2 Undecaprenyl-diphospho-N-acetylmuramoyl-(N-acetylglucosamine)-L-ala-D-glu-meso-2,6-diaminopimeloyl-D-ala-D-ala [cytosol] → 2 H+ [cytosol] + 2 Undecaprenyl diphosphate [cytosol] + Two linked disacharide pentapeptide murein units (uncrosslinked, middle of chain) [periplasm]
   Genes: WP_046442107.1

2. Murein polymerizing transglycosylase 2 (three linked units)
   Undecaprenyl-diphospho-N-acetylmuramoyl-(N-acetylglucosamine)-L-ala-D-glu-meso-2,6-diaminopimeloyl-D-ala-D-ala [cytosol] + Two linked disacharide pentapeptide murein units (uncrosslinked, middle of chain) [periplasm] → H+ [cytosol] + Undecaprenyl diphosphate [cytosol] + Three linked disacharide pentapeptide murein units (uncrosslinked, middle of chain) [periplasm]

3. Murein crosslinking transpeptidase 1A:(A2pm->D-ala) (periplasm)
   Three linked disacharide pentapeptide murein units (uncrosslinked, middle of chain) → 2 D-Alanine + Three disacharide linked murein units (pentapeptide crosslinked tetrapeptide (A2pm->D-ala) tetrapeptide corsslinked tetrapeptide (A2pm->D-ala)) (middle of chain)  (periplasm)
   Genes: WP_046443285.1

4. Murein D,D-carboxypeptidase (murein5px4px4p) (periplasm), EC 3.4.16.4
   H2O + Three disacharide linked murein units (pentapeptide crosslinked tetrapeptide (A2pm->D-ala) tetrapeptide corsslinked tetrapeptide (A2pm->D-ala)) (middle of chain) → D-Alanine + Three disacharide linked murein units (tetrapeptide crosslinked tetrapeptide (A2pm->D-ala) & tetrapeptide corsslinked tetrapeptide (A2pm->D-ala)) (middle of chain)  (periplasm)
   Genes: WP_082103536.1

Subsystem: Murein Biosynthesis